Cardiolipin Biosynthesis CL(18:0/14:0/22:5(4Z,7Z,10Z,13Z,16Z)/18:0) (SMP0211983)

Organism: Homo sapiens
Category: Metabolite Pathway / Metabolic

Description:
Cardiolipin (CL) is an important component of the inner mitochondrial membrane where it constitutes about 20% of the total lipid composition. It is essential for the optimal function of numerous enzymes that are involved in mitochondrial energy metabolism (Wikipedia). Cardiolipin biosynthesis occurs mainly in the mitochondria, but there also exists an alternative synthesis route for CDP-diacylglycerol that takes place in the endoplasmic reticulum. This second route may supplement this pathway. All membrane-localized enzymes are coloured dark green in the image. First, dihydroxyacetone phosphate (or glycerone phosphate) from glycolysis is used by the cytosolic enzyme glycerol-3-phosphate dehydrogenase [NAD(+)] to synthesize sn-glycerol 3-phosphate. Second, the mitochondrial outer membrane enzyme glycerol-3-phosphate acyltransferase esterifies an acyl-group to the sn-1 position of sn-glycerol 3-phosphate to form 1-acyl-sn-glycerol 3-phosphate (lysophosphatidic acid or LPA). Third, the enzyme 1-acyl-sn-glycerol-3-phosphate acyltransferase converts LPA into phosphatidic acid (PA or 1,2-diacyl-sn-glycerol 3-phosphate) by esterifying an acyl-group to the sn-2 position of the glycerol backbone. PA is then transferred to the inner mitochondrial membrane to continue cardiolipin synthesis. Fourth, magnesium-dependent phosphatidate cytidylyltransferase catalyzes the conversion of PA into CDP-diacylglycerol. Fifth, CDP-diacylglycerol--glycerol-3-phosphate 3-phosphatidyltransferase synthesizes phosphatidylglycerophosphate (PGP). Sixth, phosphatidylglycerophosphatase and protein-tyrosine phosphatase dephosphorylates PGP to form phosphatidylglycerol (PG). Last, cardiolipin synthase catalyzes the synthesis of cardiolipin by transferring a phosphatidyl group from a second CDP-diacylglycerol to PG. It requires a divalent metal cation cofactor.

Proteins:
Glycerol-3-phosphate dehydrogenase [NAD(+)], cytoplasmic (GPD1, P21695); 1-Acyl-sn-glycerol-3-phosphate acyltransferase epsilon (AGPAT5, Q9NUQ2); Phosphatidate cytidylyltransferase 2 (CDS2, O95674); CDP-diacylglycerol--glycerol-3-phosphate 3-phosphatidyltransferase, mitochondrial (PGS1, Q32NB8); Phosphatidylglycerophosphatase and protein-tyrosine phosphatase 1 (PTPMT1, Q8WUK0); Cardiolipin synthase (CRLS1, Q9UJA2); Glycerol-3-phosphate acyltransferase

Genes in the diagram:
GPAM

Metabolites:
CDP-DG(18:0/14:0); CDP-DG(22:5(4Z,7Z,10Z,13Z,16Z)/18:0); Coenzyme A; Cytidine monophosphate; Cytidine triphosphate; Dihydroxyacetone phosphate; Glycerol 3-phosphate; Heptadecanoyl-CoA; Hydrogen Ion; LysoPA(18:0/0:0); NAD; NADH; PA(18:0/14:0); PG(16:0/16:0); PGP(18:0/14:0); Phosphate; Pyrophosphate; Tetradecanoyl-CoA ; Water

Reactions among these elements:
1. Dihydroxyacetone phosphate + NADH => Glycerol 3-phosphate + NAD; catalyst: Glycerol-3-phosphate dehydrogenase [NAD(+)], cytoplasmic (GPD1)

References:
PMID 16678169, PMID 21173190, PMID 22409430, PMID 18238778, PMID 24549054, PMID 7772607, PMID 14702039, PMID 17974005